One subsystem of AGORA2 Staphylococcus aureus M0892, a genome-scale metabolic model of Staphylococcus aureus M0892, version 2.01: 8 reactions and 8 genes.

1. 4-hydroxy-tetrahydrodipicolinate synthase
   L-Aspartate 4-semialdehyde + Pyruvate <=> 4-hydroxy-tetrahydrodipicolinate + H2O + H+  (cytosol)
   Genes: 1213732.3.1363.peg

2. 4-hydroxy-tetrahydrodipicolinate reductase
   4-hydroxy-tetrahydrodipicolinate + H+ + NADH <=> H2O + NAD+ + 2,3,4,5-Tetrahydrodipicolinate  (cytosol)
   Genes: 1213732.3.1364.peg

3. L,L-diaminopimelate aminotransferase (irreversible)
   L-glutamate + H2O + H+ + 2,3,4,5-Tetrahydrodipicolinate => LL-2,6-Diaminoheptanedioate + 2-Oxoglutarate  (cytosol)
   Genes: 1213732.3.1365.peg

4. diaminopimelate epimerase, EC 5.1.1.7
   LL-2,6-Diaminoheptanedioate <=> meso-2,6-Diaminoheptanedioate  (cytosol)
   Genes: B468_RS10875
   MetaNetX MNXR1432

5. diaminopimelate decarboxylase, EC 4.1.1.20
   meso-2,6-Diaminoheptanedioate + H+ => CO2 + L-lysine  (cytosol)
   Genes: 1213732.3.1654_21.peg
   MetaNetX MNXR1430

6. lysine decarboxylase, EC 4.1.1.18
   H+ + L-lysine => 1,5-Diaminopentane + CO2  (cytosol)
   Genes: B468_RS06055
   MetaNetX MNXR3346

7. Acetyl-L,L-diaminopimelate aminotransferase, EC 2.6.1.-
   2-Oxoglutarate + N6-Acetyl-LL-2,6-diaminoheptanedioate <=> N Acetyl L 2 amino 6 oxopimelate + L-glutamate  (cytosol)
   Genes: 1213732.3.1366.peg
   MetaNetX MNXR36038

8. N-acetyl-L,L-diaminopimelate deacetylase irreversible
   H2O + N6-Acetyl-LL-2,6-diaminoheptanedioate => LL-2,6-Diaminoheptanedioate + Acetate  (cytosol)
   Genes: 1213732.3.1367_18.peg

Subsystem: Lysine metabolism